Pathway: Fatty acid metabolism - Lactobacillus gasseri ATCC 33323
KEGG pathway lga01212
Organism: Lactobacillus gasseri ATCC 33323 (Prokaryotes > Bacteria > Bacilli > Lactobacillus)
Projected from a reference pathway through KEGG orthologs, so not all of it need apply to this organism.
Class: Pathway map

Reactions:
  Acetoacetyl-[acp] => (3R)-3-Hydroxybutanoyl-[acyl-carrier protein]. (3R)-3-Hydroxybutanoyl-[acyl-carrier protein] + NADP+ <=> Acetoacetyl-[acp] + NADPH + H+ (R04533, EC 1.1.1.100). Catalysed by 3-oxoacyl-[acyl-carrier protein] reductase: LGAS_1341.
  3-Oxohexanoyl-[acp] => (3R)-3-Hydroxyhexanoyl-[acyl-carrier protein]. (3R)-3-Hydroxyhexanoyl-[acyl-carrier protein] + NADP+ <=> 3-Oxohexanoyl-[acp] + NADPH + H+ (R04953, EC 1.1.1.100). Catalysed by 3-oxoacyl-[acyl-carrier protein] reductase: LGAS_1341.
  3-Oxooctanoyl-[acp] => (3R)-3-Hydroxyoctanoyl-[acyl-carrier protein]. (3R)-3-Hydroxyoctanoyl-[acyl-carrier protein] + NADP+ <=> 3-Oxooctanoyl-[acp] + NADPH + H+ (R04536, EC 1.1.1.100). Catalysed by 3-oxoacyl-[acyl-carrier protein] reductase: LGAS_1341.
  3-Oxodecanoyl-[acp] => (3R)-3-Hydroxydecanoyl-[acyl-carrier protein]. (3R)-3-Hydroxydecanoyl-[acyl-carrier protein] + NADP+ <=> 3-Oxodecanoyl-[acp] + NADPH (R04534, EC 1.1.1.100). Catalysed by 3-oxoacyl-[acyl-carrier protein] reductase: LGAS_1341.
  3-Oxododecanoyl-[acp] => (3R)-3-Hydroxydodecanoyl-[acyl-carrier protein]. (3R)-3-Hydroxydodecanoyl-[acyl-carrier protein] + NADP+ <=> 3-Oxododecanoyl-[acp] + NADPH + H+ (R04964, EC 1.1.1.100). Catalysed by 3-oxoacyl-[acyl-carrier protein] reductase: LGAS_1341.
  3-Oxotetradecanoyl-[acp] => (3R)-3-Hydroxytetradecanoyl-[acyl-carrier protein]. (3R)-3-Hydroxytetradecanoyl-[acyl-carrier protein] + NADP+ <=> 3-Oxotetradecanoyl-[acp] + NADPH + H+ (R04566, EC 1.1.1.100). Catalysed by 3-oxoacyl-[acyl-carrier protein] reductase: LGAS_1341.
  3-Oxohexadecanoyl-[acp] => (3R)-3-Hydroxypalmitoyl-[acyl-carrier protein]. (3R)-3-Hydroxypalmitoyl-[acyl-carrier protein] + NADP+ <=> 3-Oxohexadecanoyl-[acp] + NADPH + H+ (R04543, EC 1.1.1.100). Catalysed by 3-oxoacyl-[acyl-carrier protein] reductase: LGAS_1341.
  3-Oxohexanoyl-CoA <=> Butanoyl-CoA + Acetyl-CoA. Acetyl-CoA + Butanoyl-CoA <=> CoA + 3-Oxohexanoyl-CoA (R01177, EC 2.3.1.9). Catalysed by acetyl-CoA C-acetyltransferase: LGAS_1374.
  Acetoacetyl-CoA <=> Acetyl-CoA. 2 Acetyl-CoA <=> CoA + Acetoacetyl-CoA (R00238, EC 2.3.1.9). Catalysed by acetyl-CoA C-acetyltransferase: LGAS_1374.
  3-Oxostearoyl-[acp] => (3R)-3-Hydroxyoctadecanoyl-[acyl-carrier protein]. 3-Oxostearoyl-[acp] + NADPH + H+ <=> (3R)-3-Hydroxyoctadecanoyl-[acyl-carrier protein] + NADP+ (R07763, EC 1.1.1.100). Catalysed by 3-oxoacyl-[acyl-carrier protein] reductase: LGAS_1341.
